One subsystem of 1965549.0 (lanl/friendlyNets), a genome-scale metabolic model of Gemmiger sp. An120: 13 reactions and 6 genes.
The model file names no subsystems; reactions are grouped by the subsystem or pathway that their identifiers have in BiGG, VMH, KEGG or MetaCyc, so a group may be only a fragment of its pathway.

1. 1-Deoxy-D-xylulose-5-phosphate isomeroreductase, EC 1.1.1.267
   2-C-methyl-D-erythritol4-phosphate + NADP ⇌ 1-deoxy-D-xylulose5-phosphate + NADPH + H+  (cytosol)
   Genes: WP_087169748.1

2. CTP: 2-C-Methyl-D-erythritol 4-phosphate cytidylyltransferase, EC 2.7.7.60
   CTP + 2-C-methyl-D-erythritol4-phosphate → PPi + 4--cytidine5-diphospho-2-C-methyl-D-erythritol  (cytosol)

3. ATP:4-(Cytidine 5'-diphospho)-2-C-methyl-D-erythritol 2-phosphotransferase, EC 2.7.1.148
   4--cytidine5-diphospho-2-C-methyl-D-erythritol + ATP → ADP + H+ + 2-phospho-4--cytidine5-diphospho-2-C-methyl-D-erythritol  (cytosol)
   Genes: WP_087170884.1

4. 2-Phospho-4-(cytidine 5'-diphospho)-2-C-methyl-D-erythritol CMP-lyase (cyclizing), EC 4.6.1.12
   2-phospho-4--cytidine5-diphospho-2-C-methyl-D-erythritol ⇌ 2-C-methyl-D-erythritol2-4-cyclodiphosphate + CMP  (cytosol)
   Genes: WP_087172584.1

5. (E)-4-hydroxy-3-methylbut-2-en-1-yl-diphosphate:oxidized ferredoxinoxidoreductase (hydrating), EC 1.17.7.1
   2 H+ + 2-C-methyl-D-erythritol2-4-cyclodiphosphate + 2 Reducedferredoxin → H2O + 1-Hydroxy-2-methyl-2-butenyl 4-diphosphate + 2 Oxidizedferredoxin  (cytosol)

6. 1-hydroxy-2-methyl-2-(E)-butenyl 4-diphosphate reductase (dmpp), EC 1.17.1.2
   1-Hydroxy-2-methyl-2-butenyl 4-diphosphate + NADH + H+ → DMAPP + H2O + NAD  (cytosol)
   Genes: WP_087171030.1

7. Dimethylallyl-diphosphate:isopentenyl-diphosphate, EC 2.5.1.1
   Isopentenyldiphosphate + DMAPP → PPi + H+ + Geranyldiphosphate  (cytosol)

8. Geranyl-diphosphate:isopentenyl-diphosphate geranyltrans-transferase, EC 2.5.1.10
   Geranyldiphosphate + Isopentenyldiphosphate → PPi + H+ + Farnesyldiphosphate  (cytosol)
   Genes: WP_087170333.1

9. (2E,6E)-farnesyl-diphosphate:isopentenyl-diphosphate farnesyltranstransferase (adding 4 isopentenyl units), EC 2.5.1.30
   4 Isopentenyldiphosphate + Farnesyldiphosphate → 4 PPi + 4 H+ + all-trans-Heptaprenyl diphosphate  (cytosol)
   Genes: WP_087170715.1

10. isopentenyl-diphosphate:NAD(P)+ oxidoreductase, EC 1.17.1.2
   NADPH + H+ + 1-Hydroxy-2-methyl-2-butenyl 4-diphosphate → H2O + NADP + Isopentenyldiphosphate  (cytosol)
   Genes: WP_087171030.1

11. (2E,6E)-farnesyl-diphosphate:isopentenyl-diphosphate cistransferase (adding 8 isopentenyl units), EC 2.5.1.31
   7 Isopentenyldiphosphate + trans,trans,cis-Geranylgeranyl diphosphate → 7 PPi + 7 H+ + Bactoprenyl diphosphate  (cytosol)

12. S-Adenosyl-L-methionine:protein-C-terminal-S-farnesyl-L-cysteine O-methyltransferase, EC 2.1.1.100
   Protein C-terminal S-farnesyl-L-cysteine methyl ester + S-Adenosyl-homocysteine → Protein C-terminal S-farnesyl-L-cysteine + S-Adenosyl-L-methionine  (cytosol)

13. prenylcycteine methylesterase, EC 3.1.1.-
   H+ + Methanol + Protein C-terminal S-farnesyl-L-cysteine → H2O + Protein C-terminal S-farnesyl-L-cysteine methyl ester  (cytosol)

Genes: WP_087169748.1, WP_087172584.1, WP_087170884.1, WP_087171030.1, WP_087170333.1, WP_087170715.1

Subsystem: Terpenoid backbone biosynthesis